One subsystem of AGORA2 Salmonella enterica subsp enterica serovar Enteritidis str 50 3079, a genome-scale metabolic model of Salmonella enterica subsp enterica serovar Enteritidis str 50 3079, version 2.01: 23 reactions and 18 genes.

1. oxidoreductase, EC 1.14.13.-
   2-Octaprenyl-3-methyl-6-methoxy-1,4-benzoquinone + NADPH + O2 => H2O + NADP+ + 2-Octaprenyl-3-methyl-5-hydroxy-6-methoxy-1,4-benzoquinone  (cytosol)
   Genes: 1090945.3.1578_16.peg or 1090945.3.3858_16.peg

2. 3-demethylubiquinone-9 3-o-methyltransferase, EC 2.1.1.64
   S-Adenosyl-L-methionine + 2-Octaprenyl-3-methyl-5-hydroxy-6-methoxy-1,4-benzoquinone <=> S-Adenosyl-L-homocysteine + Ubiquinone-8  (cytosol)
   Genes: 1090945.3.2075_11.peg or 1090945.3.2075_11.peg or 1090945.3.364_11.peg or 1090945.3.364_11.peg

3. S-adenosylmethione:2-demthylmenaquinone methyltransferase (menaquinone 8)
   2-Demethylmenaquinone 8 + S-Adenosyl-L-methionine <=> S-Adenosyl-L-homocysteine + H+ + Menaquinone 8  (cytosol)
   Genes: 1090945.3.116.peg

4. S-adenosylmethione:2-demthylmenaquinole methyltransferase (menaquinone 8), EC 2.1.1.163
   2-Demethylmenaquinol 8 + S-Adenosyl-L-methionine => S-Adenosyl-L-homocysteine + H+ + Menaquinol 8  (cytosol)

5. Chorismate pyruvate lyase, EC 4.1.3.40
   chorismate => 4-hydroxybenzoate + Pyruvate  (cytosol)
   Genes: 1090945.3.3201_1.peg

6. Hydroxybenzoate octaprenyltransferase, EC 2.5.1.39
   4-hydroxybenzoate + all-trans-Octaprenyl diphosphate => 3-Octaprenyl-4-hydroxybenzoate + Diphosphate  (cytosol)
   Genes: 1090945.3.3200_4.peg

7. Octaprenyl-hydroxybenzoate decarboxylase, EC 4.1.1.-
   3-Octaprenyl-4-hydroxybenzoate + H+ => 2-Octaprenylphenol + CO2  (cytosol)
   Genes: 1090945.3.124_6.peg

8. 2-Octaprenylphenol hydroxylase (anaerobic)
   2-Octaprenylphenol + 2 ATP + 3 H2O + NAD+ => 2-Octaprenyl-6-hydroxyphenol + 2 ADP + 3 H+ + NADH + 2 phosphate  (cytosol)

9. 2-octaprenyl-6-hydroxyphenol methylase, EC 2.1.1.222, 2.1.1.64
   2-Octaprenyl-6-hydroxyphenol + S-Adenosyl-L-methionine => 2-Octaprenyl-6-methoxyphenol + S-Adenosyl-L-homocysteine + H+  (cytosol)
   Genes: 1090945.3.2075_11.peg or 1090945.3.2075_11.peg or 1090945.3.364_11.peg or 1090945.3.364_11.peg

10. 2-octaprenyl-6-methoxyphenol hydroxylase, EC 1.14.13.-
   2-Octaprenyl-6-methoxyphenol + O2 => 2-Octaprenyl-6-methoxy-1,4-benzoquinone + H2O  (cytosol)
   Genes: 1090945.3.1579.peg

11. 2-octaprenyl-6-methoxyphenol hydroxylase (anaerobic), EC 1.14.13.-
   2-Octaprenyl-6-methoxyphenol + 2 ATP + 3 H2O + NAD+ => 2-Octaprenyl-6-methoxy-1,4-benzoquinol + 2 ADP + 3 H+ + NADH + 2 phosphate  (cytosol)

12. 2-Octaprenyl-6-methoxy-benzoquinol methylase, EC 2.1.1.201
   2-Octaprenyl-6-methoxy-1,4-benzoquinol + S-Adenosyl-L-methionine => 2-Octaprenyl-3-methyl-6-methoxy- 1,4-benzoquinol + S-Adenosyl-L-homocysteine + H+  (cytosol)

13. 2-Octaprenyl-3-methyl-6-methoxy-1,4-benzoquinol hydroxylase (anaerobic), EC 1.14.13.-
   2-Octaprenyl-3-methyl-6-methoxy- 1,4-benzoquinol + 2 ATP + 3 H2O + NAD+ => 2-Octaprenyl-3-methyl-5-hydroxy-6-methoxy-1,4-benzoquinol + 2 ADP + 3 H+ + NADH + 2 phosphate  (cytosol)

14. 3-Dimethylubiquinonol 3-methyltransferase, EC 2.1.1.64
   2-Octaprenyl-3-methyl-5-hydroxy-6-methoxy-1,4-benzoquinol + S-Adenosyl-L-methionine => S-Adenosyl-L-homocysteine + H+ + Ubiquinol-8  (cytosol)

15. isochorismate synthase, EC 5.4.99.6
   chorismate <=> Isochorismate  (cytosol)
   Genes: 1090945.3.2040.peg

16. 2-succinyl-5-enolpyruvyl-6-hydroxy-3-cyclohexene-1-carboxylic-acid synthase, EC 2.2.1.9
   2-Oxoglutarate + H+ + Isochorismate => 2-Succinyl-5-enolpyruvyl-6-hydroxy-3-cyclohexene-1-carboxylate + CO2  (cytosol)
   Genes: 1090945.3.2041.peg

17. 2-succinyl-6-hydroxy-2,4-cyclohexadiene-1-carboxylate synthase, EC 4.2.99.20
   2-Succinyl-5-enolpyruvyl-6-hydroxy-3-cyclohexene-1-carboxylate => 2-Succinyl-6-hydroxy-2,4-cyclohexadiene-1-carboxylate + Pyruvate  (cytosol)
   Genes: 1090945.3.2042.peg

18. O-succinylbenzoate-CoA synthase, EC 4.2.1.-
   2-Succinyl-6-hydroxy-2,4-cyclohexadiene-1-carboxylate => H2O + o-Succinylbenzoate  (cytosol)
   Genes: 1090945.3.2044.peg

19. o-succinylbenzoate-CoA ligase, EC 6.2.1.26
   ATP + CoA + o-Succinylbenzoate => AMP + Diphosphate + O-Succinylbenzoyl-CoA  (cytosol)
   Genes: 1090945.3.2045.peg

20. 1,4-dihydroxy-2-naphthoyl-CoA synthase
   H+ + O-Succinylbenzoyl-CoA => 1,4-Dihydroxy-2-naphthoyl-CoA + H2O  (cytosol)
   Genes: SEEE3079_RS33500

21. 1,4-dihydroxy-2-naphthoyl-CoA hydrolase
   1,4-Dihydroxy-2-naphthoyl-CoA + H2O => CoA + 1,4-Dihydroxy-2-naphthoate + H+  (cytosol)
   Genes: 1090945.3.2349.peg

22. 1,4-dihydroxy-2-naphthoate octaprenyltransferase
   1,4-Dihydroxy-2-naphthoate + all-trans-Octaprenyl diphosphate => 2-Demethylmenaquinone 8 + CO2 + H+ + Diphosphate  (cytosol)
   Genes: 1090945.3.3405.peg

23. naphthoate synthase, EC 4.1.3.36
   O-Succinylbenzoyl-CoA => CoA + 1,4-Dihydroxy-2-naphthoate  (cytosol)
   Genes: 1090945.3.2043.peg

Subsystem: Ubiquinone and other terpenoid-quinone biosynthesis